One subsystem of 487215.4 (emmamglass/PATHGENN), a genome-scale metabolic model of Streptococcus pyogenes Alab49: 13 reactions and 16 genes.
The model file names no subsystems; reactions are grouped by the subsystem or pathway that their identifiers have in BiGG, VMH, KEGG or MetaCyc, so a group may be only a fragment of its pathway.
The model names genes by KEGG entries, such as spy:SPy_1126. These are probably homologs, not this organism's own genes.

reaction | equation | compartment | EC | gene rule | PMID
Rxnbwi-19.X | ATP + NAD <=> NADP + ADP + H+ | cytosol | 2.7.1.23 | spy:SPy_1126 | -
Nadase | H2O + NAD => H+ + Nicotinamide + ADPribose | cytosol | 3.2.2.5, 3.2.2.6 | stz:SPYALAB49_000178 | -
N-Ribosylnicotinamide:orthophosphate ribosyltransferase | N-Ribosylnicotinamide + Phosphate <=> Nicotinamide + H+ + Ribose 1-phosphate | cytosol | 2.4.2.1 | stz:SPYALAB49_000724 or stz:SPYALAB49_000726 | -
Nicotinamidase | H2O + Nicotinamide <=> NH3 + Niacin | cytosol | 3.5.1.19, 3.5.1.4 | ast:Asulf_01056 | -
Nicotinate D-ribonucleoside:orthophosphate ribosyltransferase | Nicotinate D-ribonucleoside + Phosphate <=> Niacin + H+ + Ribose 1-phosphate | cytosol | 2.4.2.1 | stz:SPYALAB49_000724 or stz:SPYALAB49_000726 | -
Nicotinate Phosphoribosyltransferase | PPi + Nicotinate ribonucleotide <=> PRPP + Niacin | cytosol | 2.4.2.11 | aaxa:NCTC10138_01451 or stz:SPYALAB49_001400 | -
Nad(+) Synthetase | Deamido-NAD + ATP + NH3 => NAD + PPi + AMP + 2 H+ | cytosol | 6.3.1.5, 6.3.5.1 | stz:SPYALAB49_001399 | -
Nicotinamide ribonucleotide phosphohydrolase | Nicotinamide ribonucleotide + H2O <=> Phosphate + N-Ribosylnicotinamide | cytosol | 3.1.3.5 | paee:R70331_06225 or bih:BIP78_1623 or spg:SpyM3_0591 | -
ATP:N-ribosylnicotinamide 5'-phosphotransferase | ATP + N-Ribosylnicotinamide <=> ADP + H+ + Nicotinamide ribonucleotide | cytosol | 2.7.1.22 | smf:Smon_0517 | -
Nicotinamide-D-ribonucleotide amidohydrolase | H2O + Nicotinamide ribonucleotide <=> NH3 + Nicotinate ribonucleotide | cytosol | 3.5.1.42 | spi:MGAS10750_Spy1892 | -
Nicotinate D-ribonucleotide phosphohydrolase | Nicotinate ribonucleotide + H2O => Phosphate + Nicotinate D-ribonucleoside | cytosol | 3.1.3.5 | paee:R70331_06225 or bih:BIP78_1623 or spg:SpyM3_0591 | -
Atp:Nicotinamide-Nucleotide Adenylyltransferase, Nucleus | ATP + Nicotinate ribonucleotide => PPi + Deamido-NAD | cytosol | 2.7.7.1, 2.7.7.18 | mul:MUL_3692 or spg:SpyM3_0226 or smf:Smon_0517 or lbw:C3V36_10360 | -
Atp:Nicotinamide-Nucleotide Adenylyltransferase, Nucleus | ATP + Nicotinamide ribonucleotide <=> NAD + PPi | cytosol | 2.7.7.1, 2.7.7.18 | mul:MUL_3692 or spg:SpyM3_0226 or smf:Smon_0517 or lbw:C3V36_10360 | -

Genes: stz:SPYALAB49_000724, stz:SPYALAB49_000726, stz:SPYALAB49_001399, paee:R70331_06225, bih:BIP78_1623, spg:SpyM3_0591, spy:SPy_1126, spi:MGAS10750_Spy1892, aaxa:NCTC10138_01451, stz:SPYALAB49_001400, ast:Asulf_01056, mul:MUL_3692, spg:SpyM3_0226, smf:Smon_0517, lbw:C3V36_10360, stz:SPYALAB49_000178

Subsystem: Nicotinate and nicotinamide metabolism